EMBL GEMs Corynebacterium phoceense MC1: Sulfur metabolism
Organism: Corynebacterium phoceense MC1
3 reactions and 2 genes.
The model file names no subsystems; reactions are grouped by the subsystem or pathway that their identifiers have in BiGG, VMH, KEGG or MetaCyc, so a group may be only a fragment of its pathway.

1. Adenosine 5'-phosphosulfate reductase;, EC 1.8.4.10
   Adenosine 5'-phosphosulfate + Reduced thioredoxin → AMP + 2 H+ + Sulfite + Oxidized thioredoxin  (cytosol)
   Genes: BN9444_RS01060 [WP_066488766_1]

2. FMNH2 dependent monooxygenase
   Reduced FMN + O2 + Taurine → Aminoacetaldehyde + FMN + H+ + H2O + Sulfite  (cytosol)

3. Aminoacetaldehyde oxidation
   Aminoacetaldehyde + H2O + NAD+ → Glycine + 2 H+ + NADH  (cytosol)
   Genes: exaC [WP_068801273_1]